Purine metabolism in an organism or community that the file does not name
Subsystem of carveme_model (zimmmermann-kogadeeva-group/GEMsembler), a genome-scale metabolic model of an organism or community that the file does not name. It holds 7 reactions and 5 genes.
The model file names no subsystems; reactions are grouped by the subsystem or pathway that their identifiers have in BiGG, VMH, KEGG or MetaCyc, so a group may be only a fragment of its pathway.

1. ATAH_1
   Allantoate + H2O <-> (-)-Ureidoglycolate + Urea  (cytosol)

2. Deoxyadenosine kinase, EC 2.7.1.145, 2.7.1.74, 2.7.1.76
   ATP + Deoxyadenosine -> ADP + DAMP + H+  (cytosol)
   Genes: WP_003641239.1 or WP_003643169.1

3. Deoxyguanosine kinase, EC 2.7.1.113, 2.7.1.145, 2.7.1.74
   ATP + Deoxyguanosine -> ADP + DGMP + H+  (cytosol)
   Genes: WP_003641239.1 or WP_003643169.1

4. GDPDPKE
   ATP + GTP + 6 H+ -> AMP + PppGpp  (cytosol)
   Genes: WP_003640879.1

5. GDTPR
   H2O + PppGpp -> 8 H+ + Phosphate + Guanosine 3',5'-bis(diphosphate)  (cytosol)
   Genes: WP_003640879.1

6. Ribosylpyrimidine nucleosidase, EC 3.2.2.1, 3.2.2.8
   Guanosine + H2O -> Guanine + D-Ribose  (cytosol)
   Genes: WP_011101926.1

7. Nucleoside diphosphate kinase  ATPIDP, EC 2.7.4.6
   ATP + IDP <-> ADP + ITP  (cytosol)
   Genes: WP_011100930.1

Genes: WP_003641239.1, WP_003643169.1, WP_003640879.1, WP_011101926.1, WP_011100930.1